One subsystem of AGORA2 Enterococcus faecalis B878, a genome-scale metabolic model of Enterococcus faecalis B878, version 2.01: 22 reactions and 16 genes.

reaction | equation | compartment | EC | gene rule | PMID
4-amino-4-deoxychorismate synthase | chorismate + L-glutamine → 4-amino-4-deoxychorismate + L-glutamate | cytosol | 2.6.1.85 | - | -
4-aminobenzoate synthase | 4-amino-4-deoxychorismate → 4-Aminobenzoate + H+ + Pyruvate | cytosol | 4.1.3.38 | - | -
dihydropteroate synthase | 2-Amino-4-hydroxy-6-hydroxymethyl-7,8-dihydropteridine + 4-Aminobenzoate → Dihydropteroate + H2O | cytosol | 2.5.1.15 | SAY_RS18090 | -
dihydrofolate synthase | ATP + Dihydropteroate + L-glutamate → ADP + 7,8-Dihydrofolate + H+ + phosphate | cytosol | 6.3.2.12 | 1157366.3.2732_11_19.peg | -
dihydrofolate reductase | 7,8-Dihydrofolate + NADP+ ⇌ Folate + NADPH | cytosol | 1.5.1.3 | SAY_RS10440 | -
Dihydrofolate Reductase | 7,8-Dihydrofolate + H+ + NADPH ⇌ NADP+ + 5,6,7,8-Tetrahydrofolate | cytosol | 1.5.1.3 | 1157366.3.1496_12.peg or 1157366.3.254_12.peg | -
TetrahydrofolateL-glutamate gamma-ligase (ADP-forming) | ATP + L-glutamate + 5,6,7,8-Tetrahydrofolate → ADP + H+ + phosphate + Tetrahydrofolyl-[Glu](2) | cytosol | 6.3.2.17 | 1157366.3.2732_11_19.peg | -
Formate-Tetrahydrofolate Ligase | ATP + Formate + 5,6,7,8-Tetrahydrofolate → 10-Formyltetrahydrofolate + ADP + phosphate | cytosol | 6.3.2.17 | SAY_RS11140 | -
Folylpolyglutamate Synthetase (10Fthf) | 10-Formyltetrahydrofolate + ATP + 4 L-glutamate → 10-formyltetrahydrofolate-[Glu](5) + ADP + 3 H2O + H+ + phosphate | cytosol | 6.3.2.17 | SAY_RS20315 and SAY_RS20315 | -
Methenyltetrahydrofolate Cyclohydrolase | H2O + 5,10-Methenyltetrahydrofolate ⇌ 10-Formyltetrahydrofolate + H+ | cytosol | 3.5.4.9 | SAY_RS11140 or (SAY_RS07445 and SAY_RS07445) | -
dihydropteroate synthase | 2-Amino-4-hydroxy-6-hydroxymethyl-7,8-dihydropteridine diphosphate + 4-Aminobenzoate → Dihydropteroate + Diphosphate | cytosol | 2.5.1.15 | 1157366.3.3142.peg | -
alkaline phosphatase (Dihydroneopterin) | 7,8-dihydroneopterin 3-triphosphate(4-) + 3 H2O → Dihydroneopterin + 2 H+ + 3 phosphate | cytosol | 3.1.3.1 | SAY_RS16755 or SAY_RS20855 | -
dihydroneopterin aldolase | Dihydroneopterin → 2-Amino-4-hydroxy-6-hydroxymethyl-7,8-dihydropteridine + glycolaldehyde | cytosol | 4.1.2.25 | 1157366.3.3146_7.peg | -
2-amino-4-hydroxy-6-hydroxymethyldihydropteridine diphosphokinase | 2-Amino-4-hydroxy-6-hydroxymethyl-7,8-dihydropteridine + ATP → 2-Amino-4-hydroxy-6-hydroxymethyl-7,8-dihydropteridine diphosphate + AMP + H+ | cytosol | 2.7.6.3 | 1157366.3.3145.peg | -
Meso-diaminopimelate D-dehydrogenase | meso-2,6-Diaminoheptanedioate + H2O + NADP+ ⇌ H+ + L-2-Amino-6-oxopimelate + NADPH + Ammonium | cytosol | 1.4.1.16 | 1157366.3.1428.peg | -
5-Formethyltetrahydrofolate Cyclo-Ligase | 5-formyltetrahydrofolate(2-) + ATP → ADP + 5,10-Methenyltetrahydrofolate + phosphate | cytosol | 6.3.3.2 | SAY_RS16045 | -
Methylenetetrahydrofolate Dehydrogenase (NADP) | 5,10-Methylenetetrahydrofolate + NADP+ ⇌ 5,10-Methenyltetrahydrofolate + NADPH | cytosol | 1.5.1.5 | SAY_RS07445 and SAY_RS07445 | -
methylenetetrahydrofolate reductase NADPH2 | 5-Methyltetrahydrofolate + NADP+ ⇌ 2 H+ + 5,10-Methylenetetrahydrofolate + NADPH | cytosol | 1.5.1.20 | - | -
GTP 7, 8-8, 9-Dihydrolase | GTP + H2O → Formamidopyrimidine nucleoside triphosphate | cytosol | 3.5.4.16 | SAY_RS18100 | -
Formamidopyrimidine Nucleoside Triphosphate 7, 8-8, 9-Dihydrolase | Formamidopyrimidine nucleoside triphosphate + H2O → 2,5-Diaminopyrimidine nucleoside triphosphate + Formate + H+ | cytosol | 3.5.4.16 | SAY_RS18100 | -
GTP 7, 8-8, 9-Dihydrolase | 2,5-Diaminopyrimidine nucleoside triphosphate → 2,5-Diamino-6-(5-triphosphoryl-3,4-trihydroxy-2-oxopentyl)- amino-4-oxopyrimidine | cytosol | 3.5.4.16 | SAY_RS18100 | -
2-Amino-4-Hydroxy-6- (Erythro-1, 2, 3-Trihydroxypropyl) Dihydropteridine Triphosphate 7, 8-8, 9-Dihydrolase | 7,8-dihydroneopterin 3-triphosphate(4-) + H2O → 2,5-Diamino-6-(5-triphosphoryl-3,4-trihydroxy-2-oxopentyl)- amino-4-oxopyrimidine | cytosol | 3.5.4.16 | SAY_RS18100 | -

Subsystem: Folate metabolism